One subsystem of Gut microbiome atlas model msp_0189, a genome-scale metabolic model of Blautia sp. CAG:237 (metagenomic species pangenome msp_0189): 7 reactions.
The model file names no subsystems; reactions are grouped by the subsystem or pathway that their identifiers have in BiGG, VMH, KEGG or MetaCyc, so a group may be only a fragment of its pathway.

1. ATP:D-glucose 6-phosphotransferase, EC 2.7.1.1, 2.7.1.2
   ATP + D-Glucose → ADP + D-glucose-6-phosphate  (cytosol)

2. myo-Inositol:NAD+ 2-oxidoreductase, EC 1.1.1.18
   NADH + H+ + 2-Inosose → NAD + L-Inositol  (cytosol)

3. 1D-myo-Inositol 3-phosphate phosphahydrolase, EC 3.1.3.25
   H2O + Inositol 3-phosphate → Phosphate + H+ + L-Inositol  (cytosol)

4. dTTP:alpha-D-glucose-1-phosphate thymidylyltransferase, EC 2.7.7.24, 2.7.7.33
   Glucose-1-phosphate + TTP ⇌ PPi + dTDPglucose  (cytosol)

5. dTDPglucose 4,6-hydro-lyase, EC 4.2.1.46
   dTDPglucose → H2O + dTDP-4-oxo-6-deoxy-D-glucose  (cytosol)

6. dTDP-4-dehydro-6-deoxy-D-glucose 3,5-epimerase, EC 5.1.3.13
   dTDP-4-oxo-6-deoxy-D-glucose ⇌ dTDP-4-oxo-L-rhamnose  (cytosol)

7. dTDP-6-deoxy-L-mannose:NADP+ 4-oxidoreductase, EC 1.1.1.133
   NADPH + H+ + dTDP-4-oxo-L-rhamnose → NADP + dTDP-rhamnose  (cytosol)

Subsystem: Streptomycin biosynthesis